Model Exported from COBRA Toolbox (emilpaulitz/PCM): Reactions with no subsystem
Organism: an organism or community that the file does not name
93 reactions and 213 genes.

reaction | equation | compartment | EC | gene rule | PMID
glutathione:NAD+ oxidoreductase | NAD+ + 2 Glutathione <-> NADH + H+, proton + Glutathione disulfide | chloroplast | 1.8.1.7 | LOC125222248 | -
GTP:pyruvate 2-O-phosphotransferase | Guanosine diphosphate + Phosphoenolpyruvate + H+, proton -> Pyruvate + Guanosine triphosphate | chloroplast | 2.7.1.40 | ((lcl_NC_062967.1_prot_XP_047964369.1_8456 or lcl_NC_062967.1_prot_XP_047964370.1_8457) and lcl_NC_062965.1_prot_XP_047982383.1_770) or (lcl_NC_062965.1_prot_XP_047982383.1_770 and lcl_NC_062966.1_prot_XP_047964048.1_2354) | -
pyruvate:[dihydrolipoyllysine-residue acetyltransferase]-lipoyllysine 2-oxidoreductase (decarboxylating, acceptor-acetylating) | Pyruvate + H+, proton + Enzyme N6-(lipoyl)lysine -> CO2, carbon dioxide + (R)-N6-(S8-acetyldihydrolipoyl)-L-lysine residue | chloroplast | 1.2.4.1 | LOC125188973 or LOC125196267 or LOC125197323 or LOC125202643 or LOC125208933 or lcl_NC_062965.1_prot_XP_047957050.1_2798 or lcl_NC_062967.1_prot_XP_047964423.1_8487 or lcl_NC_062969.1_prot_XP_047942065.1_1607 or lcl_NC_062970.1_prot_XP_047950672.1_6121 or lcl_NC_062970.1_prot_XP_047952014.1_3018 | -
formate:NADP+ oxidoreductase | NADP+ + Formate <-> NADPH + CO2, carbon dioxide | chloroplast | 1.17.1.10 | lcl_NC_062967.1_prot_XP_047969898.1_1259 or lcl_NC_062967.1_prot_XP_047969899.1_1260 | -
2-Acetolactate pyruvate-lyase (carboxylating) | ThPP, Thiamine pyrophosphate + 2-Acetolactate <-> Pyruvate + 2-(alpha-Hydroxyethyl)thiamine diphosphate | chloroplast | 2.2.1.6 | LOC125188672 or LOC125195690 or LOC125215422 | -
(S)-2-Aceto-2-hydroxybutanoate pyruvate-lyase (carboxylating) | H+, proton + 2-Oxobutanoate + 2-(alpha-Hydroxyethyl)thiamine diphosphate <-> ThPP, Thiamine pyrophosphate + (S)-2-Aceto-2-hydroxybutanoate | chloroplast | 2.2.1.6 | LOC125188672 or LOC125195690 or LOC125215422 | -
CTP:pyruvate 2-O-phosphotransferase | Phosphoenolpyruvate + H+, proton + CDP -> Pyruvate + Cytidine triphosphate | chloroplast | 2.7.1.40 | ((lcl_NC_062967.1_prot_XP_047964369.1_8456 or lcl_NC_062967.1_prot_XP_047964370.1_8457) and lcl_NC_062965.1_prot_XP_047982383.1_770) or (lcl_NC_062965.1_prot_XP_047982383.1_770 and lcl_NC_062966.1_prot_XP_047964048.1_2354) | -
CTP:D-fructose-6-phosphate 1-phosphotransferase | Cytidine triphosphate + H+, proton + D-Fructose 6-phosphate -> CDP + Fructose 1,6-bisphosphate | chloroplast | 2.7.1.11 | LOC125202846 or LOC125208572 or LOC125211493 or lcl_NC_062965.1_prot_XP_047957283.1_1725 or lcl_NC_062966.1_prot_XP_047964170.1_555 or lcl_NC_062966.1_prot_XP_047964171.1_556 or lcl_NC_062966.1_prot_XP_047964172.1_559 or lcl_NC_062966.1_prot_XP_047964173.1_557 or lcl_NC_062966.1_prot_XP_047964174.1_558 or lcl_NC_062967.1_prot_XP_047967276.1_9303 | -
UTP:pyruvate 2-O-phosphotransferase | Uridine diphosphate + Phosphoenolpyruvate + H+, proton -> Pyruvate + Uridine triphosphate | chloroplast | 2.7.1.40 | ((lcl_NC_062967.1_prot_XP_047964369.1_8456 or lcl_NC_062967.1_prot_XP_047964370.1_8457) and lcl_NC_062965.1_prot_XP_047982383.1_770) or (lcl_NC_062965.1_prot_XP_047982383.1_770 and lcl_NC_062966.1_prot_XP_047964048.1_2354) | -
UTP:D-fructose-6-phosphate 1-phosphotransferase | Uridine triphosphate + H+, proton + D-Fructose 6-phosphate -> Uridine diphosphate + Fructose 1,6-bisphosphate | chloroplast | 2.7.1.11 | LOC125202846 or LOC125208572 or LOC125211493 or lcl_NC_062965.1_prot_XP_047957283.1_1725 or lcl_NC_062966.1_prot_XP_047964170.1_555 or lcl_NC_062966.1_prot_XP_047964171.1_556 or lcl_NC_062966.1_prot_XP_047964172.1_559 or lcl_NC_062966.1_prot_XP_047964173.1_557 or lcl_NC_062966.1_prot_XP_047964174.1_558 or lcl_NC_062967.1_prot_XP_047967276.1_9303 | -
ITP:pyruvate 2-O-phosphotransferase | Phosphoenolpyruvate + 2 H+, proton + IDP -> Pyruvate + ITP | chloroplast | 2.7.1.40 | ((lcl_NC_062967.1_prot_XP_047964369.1_8456 or lcl_NC_062967.1_prot_XP_047964370.1_8457) and lcl_NC_062965.1_prot_XP_047982383.1_770) or (lcl_NC_062965.1_prot_XP_047982383.1_770 and lcl_NC_062966.1_prot_XP_047964048.1_2354) | -
ITP:D-fructose-6-phosphate 1-phosphotransferase | ITP + D-Fructose 6-phosphate -> IDP + Fructose 1,6-bisphosphate | chloroplast | 2.7.1.11 | LOC125202846 or LOC125208572 or LOC125211493 or lcl_NC_062965.1_prot_XP_047957283.1_1725 or lcl_NC_062966.1_prot_XP_047964170.1_555 or lcl_NC_062966.1_prot_XP_047964171.1_556 or lcl_NC_062966.1_prot_XP_047964172.1_559 or lcl_NC_062966.1_prot_XP_047964173.1_557 or lcl_NC_062966.1_prot_XP_047964174.1_558 or lcl_NC_062967.1_prot_XP_047967276.1_9303 | -
dATP:pyruvate 2-O-phosphotransferase | Phosphoenolpyruvate + H+, proton + dADP -> Pyruvate + dATP | chloroplast | 2.7.1.40 | ((lcl_NC_062967.1_prot_XP_047964369.1_8456 or lcl_NC_062967.1_prot_XP_047964370.1_8457) and lcl_NC_062965.1_prot_XP_047982383.1_770) or (lcl_NC_062965.1_prot_XP_047982383.1_770 and lcl_NC_062966.1_prot_XP_047964048.1_2354) | -
5,10-Methenyltetrahydrofolate 5-hydrolase (decyclizing) | H2O, water + 5,10-Methenyltetrahydrofolate <-> H+, proton + 10-Formyltetrahydrofolate | chloroplast | 3.5.4.9 | LOC125203222 or LOC125206912 or LOC125217908 | -
beta-D-Glucose 6-phosphate ketol-isomerase | 2 H+, proton + beta-D-glucose 6-phosphate <-> D-Fructose 6-phosphate | chloroplast | 5.3.1.9 | lcl_NC_062966.1_prot_XP_047961992.1_4663 | -
L-glutamate:ferredoxin oxidoreductase (deaminating) | Ammonia + alpha-Ketoglutarate, 2-Oxoglutarate + 2 H+, proton + 2 Reduced ferredoxin -> H2O, water + Glutamate + 2 Oxidized ferredoxin | chloroplast | 1.4.7.1 | LOC125213241 or LOC125213411 or lcl_NC_062967.1_prot_XP_047969628.1_6877 or lcl_NC_062967.1_prot_XP_047969897.1_1258 or lcl_NC_062967.1_prot_XP_047969898.1_1259 or lcl_NC_062967.1_prot_XP_047969899.1_1260 or lcl_NC_062967.1_prot_XP_047969900.1_1261 or lcl_NC_062970.1_prot_XP_047951227.1_1432 | -
adenosine-3',5'-bisphosphate 3'-phosphohydrolase | H2O, water + Adenosine 3',5'-bisphosphate -> Orthophosphate + Adenosine 5-monophosphate + 4 H+, proton | chloroplast | 3.1.3.7, 3.1.3.97 | LOC125205534 | -
ATP:HCO3- phosphotransferase | Adenosine 5-triphosphate + 2 H+, proton + Bicarbonate -> Adenosine 5-diphosphate + Carboxyphosphate | chloroplast | 6.3.5.5 | LOC125190754 or lcl_NC_062968.1_prot_XP_047975028.1_3039 or lcl_NC_062968.1_prot_XP_047979189.1_1509 | -
ADP:D-ribose-5-phosphate adenylyltransferase | Adenosine 5-diphosphate + 3 H+, proton + D-Ribose 5-phosphate -> Orthophosphate + ADP-ribose | chloroplast | 2.7.7.35 | unknown gene | -
ADP aminohydrolase | H2O, water + Adenosine 5-diphosphate + 4 H+, proton -> Ammonia + IDP | chloroplast | 3.5.4.17, 3.5.4.7 | Potri.006G102000 or Potri.016G119300 | -
R10949 | Ammonia + Carboxyphosphate -> Orthophosphate + 3 H+, proton + Carbamate | chloroplast | 6.3.5.5 | LOC125190754 or lcl_NC_062968.1_prot_XP_047975028.1_3039 or lcl_NC_062968.1_prot_XP_047979189.1_1509 | -
adomet-dependent methyltransferase | S-Adenosylmethionine + Tetrahydropteroyltri-L-glutamate <-> Adenosylhomocysteine + H+, proton + 5-Methyltetrahydropteroyltri-L-glutamate | chloroplast | 2.1.1.- | - | -
Dihydrolipoamide:NAD+ oxidoreductase | NAD+ + Dihydrolipoamide <-> NADH + H+, proton + Lipoamide | chloroplast | 1.8.1.4 | (lcl_NC_062966.1_prot_XP_047959510.1_4730 or lcl_NC_062966.1_prot_XP_047960175.1_4728 or lcl_NC_062967.1_prot_XP_047971728.1_5844) and AT2G35370 and (lcl_NC_062969.1_prot_XP_047940408.1_6080 or lcl_NC_062970.1_prot_XP_047949759.1_4996) and (lcl_NC_062965.1_prot_XP_047958967.1_2335 or lcl_NC_062969.1_prot_XP_047942095.1_5475) | -
dGTP:pyruvate 2-O-phosphotransferase | Phosphoenolpyruvate + 2 H+, proton + dGDP -> Pyruvate + dGTP | chloroplast | 2.7.1.40 | ((lcl_NC_062967.1_prot_XP_047964369.1_8456 or lcl_NC_062967.1_prot_XP_047964370.1_8457) and lcl_NC_062965.1_prot_XP_047982383.1_770) or (lcl_NC_062965.1_prot_XP_047982383.1_770 and lcl_NC_062966.1_prot_XP_047964048.1_2354) | -
D-O-Phosphoserine phosphohydrolase | H2O, water + O-Phospho-D-serine <-> Orthophosphate + 2 H+, proton + D-Serine | chloroplast | 3.1.3.3 | LOC125212441 | -
Formyl-L-methionyl peptide amidohydrolase | H2O, water + Formyl-L-methionyl peptide <-> Formate + H+, proton + Methionyl peptide | chloroplast | 3.5.1.88 | LOC125213853 or LOC125215197 | -
ATP:5-fluorouridine 5'-phosphotransferase | Adenosine 5-triphosphate + H+, proton + 5-Fluorouridine -> Adenosine 5-diphosphate + 5-Fluorouridine monophosphate | chloroplast | 2.7.1.48 | lcl_NC_062968.1_prot_XP_047978870.1_3308 | -
4-glutathionyl cyclophosphamide hydrolase | Glutathione + H+, proton + Aldophosphamide -> H2O, water + 4-Glutathionyl cyclophosphamide | chloroplast | 2.5.1.18 | LOC125209964 | -
L-histidinol:NAD+ oxidoreductase | H2O, water + 2 NAD+ + L-histidinol -> 2 NADH + 2 H+, proton + L-Histidine | chloroplast | 1.1.1.23 | lcl_NC_062970.1_prot_XP_047946312.1_2835 or lcl_NC_062970.1_prot_XP_047946313.1_2836 | -
ATP:D-fructose 6-phosphotransferase | Adenosine 5-triphosphate + H+, proton + D-Fructose -> Adenosine 5-diphosphate + D-Fructose 6-phosphate | chloroplast | 2.7.1.1, 2.7.1.4 | LOC125202517 or lcl_NC_062965.1_prot_XP_047956879.1_1996 | -
NADPH:oxidized-thioredoxin oxidoreductase | NADPH + H+, proton + Thioredoxin disulfide -> NADP+ + Thioredoxin | chloroplast | 1.8.1.9 | LOC125207611 or lcl_NC_062966.1_prot_XP_047962976.1_1433 | -
O3-acetyl-L-serine:thiosulfate 2-amino-2-carboxyethyltransferase (reducing, L-cysteine-forming); | O-Acetyl-L-serine + Thiosulfate + Thioredoxin <-> Acetate + 2 H+, proton + Sulfite + Cysteine + Thioredoxin disulfide | chloroplast | 2.5.1.47 | LOC125201426 or LOC125222370 or LOC125222839 or lcl_NC_062968.1_prot_XP_047980881.1_2728 or lcl_NC_062968.1_prot_XP_047980882.1_2729 or lcl_NC_062968.1_prot_XP_047981635.1_6172 or lcl_NC_062968.1_prot_XP_047981636.1_6173 | -
protein N6-(dihydrolipoyl)lysine:NAD+ oxidoreductase | NAD+ + [Protein]-N6-[(R)-dihydrolipoyl]-L-lysine <-> NADH + H+, proton + Protein N6-(lipoyl)lysine | chloroplast | 1.8.1.4 | (lcl_NC_062966.1_prot_XP_047959510.1_4730 or lcl_NC_062966.1_prot_XP_047960175.1_4728 or lcl_NC_062967.1_prot_XP_047971728.1_5844) and AT2G35370 and (lcl_NC_062969.1_prot_XP_047940408.1_6080 or lcl_NC_062970.1_prot_XP_047949759.1_4996) and (lcl_NC_062965.1_prot_XP_047958967.1_2335 or lcl_NC_062969.1_prot_XP_047942095.1_5475) | -
ferredoxin:thioredoxin disulfide oxidoreductase | 2 H+, proton + 2 Reduced ferredoxin + Thioredoxin disulfide -> 2 Oxidized ferredoxin + Thioredoxin | chloroplast | 1.8.7.2 | lcl_NC_062966.1_prot_XP_047962660.1_5338 | -
L-methionine:thioredoxin-disulfide S-oxidoreductase | H2O, water + L-Methionine + Thioredoxin disulfide <-> Thioredoxin + L-Methionine (S)-S-oxide | chloroplast | 1.8.4.11 | LOC125188822 | -
magnesium-protoporphyrin-IX 13-monomethyl ester,NADPH:oxygen oxidoreductase (hydroxylating) | 3 NADPH + 3 O2, oxygen + 2 H+, proton + Magnesium protoporphyrin monomethyl ester -> 5 H2O, water + 3 NADP+ + Divinylprotochlorophyllide | chloroplast | 1.14.13.81 | LOC125189047 or LOC125194239 or lcl_NC_062969.1_prot_XP_047942173.1_3396 or lcl_NC_062970.1_prot_XP_047948312.1_1492 | -
glutathione: 5-HPETE oxidoreductase | 2 Glutathione + 5(S)-HPETE <-> H2O, water + Glutathione disulfide + 5(S)-HETE | chloroplast | 1.11.1.12 | LOC125222798 | -
glutathione: 15-HPETE oxidoreductase | 2 Glutathione + 15(S)-HPETE <-> H2O, water + Glutathione disulfide + (15S)-15-Hydroxy-5,8,11-cis-13-trans-eicosatetraenoate | chloroplast | 1.11.1.12 | LOC125222798 | -
sucrose alpha-glucohydrolase | H2O, water + Sucrose -> alpha-D-Glucose + beta-D-Fructose | chloroplast | 3.2.1.20, 3.2.1.26, 3.2.1.48 | LOC125196458 or LOC125222155 or lcl_NC_062967.1_prot_XP_047971274.1_2435 or lcl_NC_062967.1_prot_XP_047971275.1_2436 or lcl_NC_062967.1_prot_XP_047971276.1_2438 or lcl_NC_062967.1_prot_XP_047971277.1_2437 | -
2-Carboxy-D-arabinitol-1-phosphate 1-phosphohydrolase | H2O, water + 2-Carboxy-D-arabinitol 1-phosphate <-> Orthophosphate + 2 H+, proton + 2-Carboxy-D-arabinitol | chloroplast | 3.1.3.63 | LOC125216940 | -
NADH:quinone oxidoreductase | NADH + H+, proton + Quinone -> NAD+ + Hydroquinone | chloroplast | 1.6.5.2, 1.6.5.9 | LOC125222676 | -
5,6-dihydro-5-fluorouracil:NADP+ 5-oxidoreductase | NADPH + H+, proton + 5-FU <-> NADP+ + 5,6-Dihydro-5-fluorouracil | chloroplast | 1.3.1.2 | lcl_NC_062965.1_prot_XP_047954793.1_4362 or lcl_NC_062967.1_prot_XP_047970947.1_4481 | -
4-hydroxy-2,5-dimethylfuran-3(2H)-one:NADP+ oxidoreductase | NADP+ + 4-Hydroxy-2,5-dimethylfuran-3(2H)-one <-> NADPH + H+, proton + 4-Hydroxy-5-methyl-2-methylenefuran-3(2H)-one | chloroplast | 1.3.1.105 | LOC125205242 or lcl_NC_062966.1_prot_XP_047960031.1_2478 | -
phenethylamine:oxygen oxidoreductase (deaminating) | H2O, water + O2, oxygen + H+, proton + Phenethylamine -> Ammonia + Hydrogen peroxide + Phenylacetaldehyde | chloroplast | 1.4.3.21, 1.4.3.4 | lcl_NC_062967.1_prot_XP_047970546.1_9495 or rbcL_GeneID:54110977_ribulose | -
iodide:hydrogen-peroxide oxidoreductase | Hydrogen peroxide + 2 H+, proton + 2 Iodide -> 2 H2O, water + Iodine | chloroplast | 1.11.1.8 | lcl_NC_062967.1_prot_XP_047969964.1_9011 | -
phosphatidylcholine 2-acylhydrolase | H2O, water + Phosphatidylcholine -> Carboxylate + 1-Acyl-sn-glycero-3-phosphocholine | chloroplast | 3.1.1.4 | LOC125221939 | -
phosphatidylcholine 2-acylhydrolase | H2O, water + Phosphatidylcholine -> 1-Acyl-sn-glycero-3-phosphocholine + Arachidonate | chloroplast | 3.1.1.4 | LOC125221939 | -
plasmenylcholine 2-acylhydrolase | H2O, water + Plasmenylcholine -> Fatty acid + 1-(1-Alkenyl)-sn-glycero-3-phosphocholine | chloroplast | 3.1.1.4 | LOC125221939 | -
diamine oxidase | H2O, water + O2, oxygen + H+, proton + Cadaverine -> Ammonia + Hydrogen peroxide + 5-Aminopentanal | chloroplast | 1.4.3.21 | lcl_NC_062967.1_prot_XP_047970546.1_9495 or rbcL_GeneID:54110977_ribulose | -
D-amino-acid:oxygen oxidoreductase (deaminating) | H2O, water + O2, oxygen + H+, proton + D-Amino acid -> Ammonia + Hydrogen peroxide + 2-Oxo acid | chloroplast | 1.4.3.3 | Potri.005G060500 or Potri.003G041100 | -
2-alpha-L-fucopyranosyl-beta-D-galactoside fucohydrolase | H2O, water + Methyl-2-alpha-L-fucopyranosyl-beta-D-galactoside -> L-Fucose + Methyl beta-D-galactoside | chloroplast | 3.2.1.63 | Potri.001G299000 or Potri.009G093500 or Potri.001G298900 or Potri.009G093800 or Potri.009G093900 | -
sugar-phosphate phosphohydrolase | H2O, water + Sugar phosphate -> Orthophosphate + Sugar | chloroplast | 3.1.3.23 | Potri.015G088500 or Potri.018G057500 | -
O-acetyl-ADP-D-ribose carboxylesterase | H2O, water + O-Acetyl-ADP-ribose -> Acetate + H+, proton + ADP-ribose | chloroplast | 3.1.1.106 | Potri.013G092700 | -
N,N-dimethylaniline,NADPH:oxygen oxidoreductase (N-oxide-forming) | NADPH + O2, oxygen + H+, proton + N,N-Dimethylaniline -> H2O, water + NADP+ + N,N-Dimethylaniline N-oxide | chloroplast | 1.14.13.8 | lcl_NC_062966.1_prot_XP_047960657.1_959 or lcl_NC_062967.1_prot_XP_047969898.1_1259 or lcl_NC_062967.1_prot_XP_047969899.1_1260 or lcl_NC_062968.1_prot_XP_047938139.1_5012 or lcl_NC_062970.1_prot_XP_047947905.1_755 or lcl_NC_062970.1_prot_XP_047947906.1_756 or lcl_NC_062970.1_prot_XP_047947907.1_757 | -
fatty acylamide amidohydrolase | H2O, water + Anandamide -> Arachidonate + Ethanolamine | chloroplast | 3.5.1.99 | Potri.001G285900 or Potri.005G070300 or Potri.007G098600 | -
3-methylbutanol:NAD(P) oxidoreductase | NAD+ + 3-Methylbutanol <-> NADH + H+, proton + 3-Methylbutanal | chloroplast | 1.1.1.265 | lcl_NC_062966.1_prot_XP_047958713.1_2027 or lcl_NC_062966.1_prot_XP_047960775.1_4571 or lcl_NC_062966.1_prot_XP_047960776.1_4572 or lcl_NC_062967.1_prot_XP_047964327.1_5858 | -
phenylpyruvate:oxygen oxidoreductase (hydroxylating,decarboxylating) | O2, oxygen + H+, proton + Phenylpyruvate -> CO2, carbon dioxide + 2-Hydroxyphenylacetate | chloroplast | 1.13.11.27 | GRMZM2G081268_T02.CDS or GRMZM2G081268_T01.CDS or GRMZM2G076006_T02.CDS or GRMZM2G081268_T03.CDS or GRMZM2G076006_T01.CDS or GRMZM2G076006_T03.CDS or GRMZM2G088396_T01.CDS or GRMZM2G181192_T03.CDS or GRMZM2G181192_T02.CDS or GRMZM2G181192_T01.CDS or GRMZM2G310172_T01.CDS or GRMZM2G374213_T01.CDS | -
L-glutamine:phenylpyruvate aminotransferase | Glutamine + H+, proton + Phenylpyruvate <-> Phenylalanine + 2-Oxoglutaramate | chloroplast | 2.6.1.64 | unknown gene | -
phenylpyruvate keto-enol-isomerase | H+, proton + Phenylpyruvate <-> 2-Hydroxy-3-phenylpropenoate | chloroplast | 5.3.2.1 | Potri.T092400 or Potri.016G127300 or Potri.016G126700 or Potri.006G104500 or Potri.006G104800 or Potri.T091800 or Potri.006G104600 or Potri.016G126600 or Potri.T091950 or Potri.T091700 or Potri.006G075100 or Potri.016G126500 or Potri.018G142000 or Potri.016G126800 | -
cinnamyl-alcohol:NADP+ oxidoreductase | NADPH + H+, proton + Cinnamaldehyde <-> NADP+ + Cinnamyl alcohol | chloroplast | 1.1.1.195 | Potri.005G243700 or Potri.016G078300 or Potri.009G063400 or Potri.009G057700 or Potri.009G057800 or Potri.001G256400 or Potri.009G057500 or Potri.T161300 or Potri.016G023300 or Potri.009G063300 or Potri.T149300 or Potri.006G199100 or Potri.007G049200 or Potri.001G300000 or Potri.016G065300 or Potri.006G024250 or Potri.009G062800 or Potri.001G268600 or Potri.009G052000 or Potri.009G095800 or Potri.009G057600 or Potri.009G063100 or Potri.009G062901 | -
L-cysteine:sulfur-acceptor sulfurtransferase | Cysteine + [Protein]-L-cysteine <-> L-Alanine + [Protein]-S-sulfanyl-L-cysteine | chloroplast | 2.8.1.7 | LOC125201784 or LOC125211376 | -
[enzyme]-S-sulfanylcysteine:sulfur-acceptor sulfurtransferase | [Protein]-L-cysteine + [Enzyme]-S-sulfanylcysteine <-> [Enzyme]-cysteine + [Protein]-S-sulfanyl-L-cysteine | chloroplast | 2.8.1.7 | LOC125201784 or LOC125211376 | -
dihydrosanguinarine:NAD+ oxidoreductase | NAD+ + Dihydrosanguinarine <-> NADH + Sanguinarine | chloroplast | 1.3.1.107 | LOC125224207 | -
dihydrosanguinarine:NADP+ oxidoreductase | NADP+ + Dihydrosanguinarine <-> NADPH + Sanguinarine | chloroplast | 1.3.1.107 | LOC125224207 | -
dihydrochelirubine:NAD+ oxidoreductase | NAD+ + Dihydrochelirubine <-> NADH + Chelirubine | chloroplast | 1.3.1.107 | LOC125224207 | -
dihydrochelirubine:NADP+ oxidoreductase | NADP+ + Dihydrochelirubine <-> NADPH + Chelirubine | chloroplast | 1.3.1.107 | LOC125224207 | -
rxn03567 | NAD+ + cis-2,3-Dihydrodiol 1,1,1-trichloro-2,2-bis(4'-chlorophenyl)ethane -> NADH + H+, proton + 2,3-Dihydroxy-1,1,1-trichloro-2,2-bis(4'-chlorophenyl)ethane | chloroplast | 1.3.1.- | lcl_NC_062965.1_prot_XP_047954793.1_4362 or lcl_NC_062967.1_prot_XP_047970947.1_4481 | -
rxn03568 | NADP+ + cis-2,3-Dihydrodiol 1,1,1-trichloro-2,2-bis(4'-chlorophenyl)ethane -> NADPH + H+, proton + 2,3-Dihydroxy-1,1,1-trichloro-2,2-bis(4'-chlorophenyl)ethane | chloroplast | 1.3.1.- | lcl_NC_062965.1_prot_XP_047954793.1_4362 or lcl_NC_062967.1_prot_XP_047970947.1_4481 | -
geranylgeranyl-diphosphate:geranylgeranyl-diphosphate geranylgeranyltransferase | 2 Geranylgeranyl_diphosphate -> 2 Diphosphate, Pyrophosphate + all-trans-Phytoene | chloroplast | 2.5.1.32 | lcl_NC_062967.1_prot_XP_047971566.1_4182 | -
R11312 | 4-Amino-5-hydroxymethyl-2-methylpyrimidine diphosphate + 2-[(2R,5Z)-2-Carboxy-4-methylthiazol-5(2H)-ylidene]ethyl phosphate -> CO2, carbon dioxide + Diphosphate, Pyrophosphate + Thiamin monophosphate | chloroplast | 2.5.1.3 | LOC125203692 | -
sedoheptulose-7-phosphate:D-glyceraldehyde-3-phosphate glycolaldehydetransferase; | D-Ribose 5-phosphate + Aminofructose 6-phosphate <-> Sedoheptulose 7-phosphate + Iminoerythrose 4-phosphate | chloroplast | 2.2.1.1 | LOC125219445 or LOC125222444 or lcl_NC_062968.1_prot_XP_047977377.1_7678 or lcl_NC_062968.1_prot_XP_047981022.1_4413 | -
ATP:Sedoheptulose 7-phosphate 1-phosphotransferase | Adenosine 5-triphosphate + Sedoheptulose 7-phosphate -> Adenosine 5-diphosphate + H+, proton + Sedoheptulose 1,7-bisphosphate | chloroplast | 2.7.1.11 | LOC125202846 or LOC125208572 or LOC125211493 or lcl_NC_062965.1_prot_XP_047957283.1_1725 or lcl_NC_062966.1_prot_XP_047964170.1_555 or lcl_NC_062966.1_prot_XP_047964171.1_556 or lcl_NC_062966.1_prot_XP_047964172.1_559 or lcl_NC_062966.1_prot_XP_047964173.1_557 or lcl_NC_062966.1_prot_XP_047964174.1_558 or lcl_NC_062967.1_prot_XP_047967276.1_9303 | -
rxn07054 | alpha-Amino acid -> Ammonia + 2-Oxo acid | chloroplast | 4.3.1.17, 4.3.1.18, 4.3.1.19, 4.3.1.20 | LOC125201389 | -
Peptidylproline cis-trans-isomerase | Peptidylproline (omega=180) <-> Peptidylproline (omega=0) | chloroplast | 5.2.1.8 | LOC125215186 or LOC125215851 or lcl_NC_062967.1_prot_XP_047972483.1_5783 | -
L-methionine:glyoxylate aminotransferase | L-Methionine + Glyoxylate -> Glycine + 4-Methylthio-2-oxobutanoic acid | chloroplast | 2.6.1.73 | lcl_NC_062967.1_prot_XP_047969911.1_9246 or lcl_NC_062967.1_prot_XP_047969912.1_9247 or lcl_NC_062967.1_prot_XP_047969913.1_9248 or lcl_NC_062967.1_prot_XP_047969914.1_9249 | -
5-methyltetrahydrofolate:NADP+ oxidoreductase | NADP+ + 5-Methyltetrahydrofolate -> NADPH + 3 H+, proton + 5,10-Methylenetetrahydrofolate | chloroplast | 1.5.1.20, 1.5.1.53 | unknown gene | -
5,10-methylenetetrahydrofolate:NADP+ oxidoreductase | NADP+ + 5,10-Methylenetetrahydrofolate <-> NADPH + 5,10-Methenyltetrahydrofolate | chloroplast | 1.5.1.5 | LOC125203222 or LOC125206912 or LOC125217908 | -
valine:(S)-3-methyl-2-oxopentanoate aminotransferase | L-Valine + (S)-3-Methyl-2-oxopentanoic acid -> H+, proton + 3-Methyl-2-oxobutanoate + L-Isoleucine | chloroplast | 2.6.1.32 | unknown gene | -
D-alanine:D-alanine ligase (ADP-forming) | Adenosine 5-triphosphate + 2 D-Alanine -> Adenosine 5-diphosphate + Orthophosphate + H+, proton + D-Alanyl-D-alanine | chloroplast | 6.3.2.4 | unknown gene | -
rxn11637 | NADPH + 3'-Phosphoadenylyl selenate -> NADP+ + H+, proton + Selenite + Adenosine 3',5'-bisphosphate | chloroplast | - | unknown gene | -
2-acetolactate methylmutase | 2-Acetolactate -> 3-Hydroxy-3-methyl-2-oxobutanoic acid | chloroplast | 5.4.99.3 | GRMZM2G004382_T02.CDS or GRMZM2G004382_T01.CDS | -
4-hydroxy-2-oxo-heptandioate succinate-semialdehyde-lyase (pyruvate-forming) | 4-Hydroxy-2-oxo-heptanedioate -> Pyruvate + H+, proton + Succinate semialdehyde | chloroplast | 4.1.2.52 | - | -
L-alanyl-D-glutamate epimerase | L-Alanyl-D-glutamate -> L-Alanyl-L-glutamate | chloroplast | 5.1.1.20 | Potri.012G054200 | -
R11946 | O2, oxygen + S-Sulfanylglutathione -> S-Sulfinatoglutathione | chloroplast | 1.13.11.18 | Potri.005G204800 or Potri.001G380100 | -
1-palmitoylglycerol-3-phosphate:NADP+ oxidoreductase | NADP+ + 1-Palmitoylglycerol 3-phosphate -> NADPH + H+, proton + Palmitoylglycerone phosphate | chloroplast | 1.1.1.101 | Potri.007G007300 or Potri.005G080900 or Potri.007G086600 | -
UDPglucose:scopoletin O-beta-D-glucosyltransferase | UDP-Glucose + Scopoletin -> Uridine diphosphate + H+, proton + Scopolin | chloroplast | 2.4.1.128 | Potri.005G008100 or Potri.001G303700 or Potri.001G303000 or Potri.009G098966 or Potri.005G036100 or Potri.009G098400 or Potri.001G303600 or Potri.014G024900 or Potri.001G303200 or Potri.001G302300 or Potri.001G302400 or Potri.009G099032 or Potri.001G303300 | -
UDPglucose:salicyl-alcohol beta-D-glucosyltransferase | UDP-Glucose + Salicyl alcohol -> Uridine diphosphate + H+, proton + Salicin | chloroplast | 2.4.1.172 | - | -
4-coumaroyl-CoA:agmatine N4-coumaroyltransferase | Agmatine + p-Coumaroyl-CoA -> CoA + 4 H+, proton + p-Coumaroylagmatine | chloroplast | 2.3.1.64 | - | -
L-lysine:NAD+ 6-oxidoreductase (deaminating) | NAD+ + Lysine -> NADH + Ammonia + H+, proton + (S)-2,3,4,5-Tetrahydropyridine-2-carboxylate | chloroplast | 1.4.1.18 | - | -
(5Z,13E)-(15S)-9alpha,11alpha-epidioxy-15-hydroxyprosta-5,13- dienoate E-isomerase | Prostaglandin H2 -> Prostaglandin E2 | chloroplast | 5.3.99.3 | Potri.005G242500 or Potri.002G019100 or Potri.012G046600 or Potri.015G038300 | -
(5Z,13E)-(15S)-9alpha,11alpha-epidioxy-15-hydroxyprosta-5,13-thromboxane-A2-isomerase | Prostaglandin H2 -> Thromboxane A2 | chloroplast | 5.3.99.5 | Potri.006G226700 or Potri.018G062100 | -
benzoyl-CoA:anthranilate N-benzoyltransferase | Anthranilate + Benzoyl-CoA -> CoA + 3 H+, proton + N-Benzoylanthranilate | chloroplast | 2.3.1.144 | - | -
acetyl-CoA:kanamycin-B N6'-acetyltransferase | [FA0705] CoA 2:0 [Acetyl coenzyme A] + Kanamycin B -> CoA + N6'-Acetylkanamycin-B | chloroplast | 2.3.1.82 | Potri.007G054200 or Potri.008G039300 or Potri.010G144700 | -